L_lactis_fbc_delGLNS (behzadk/ParaGEM): Reactions with no subsystem
Organism: an organism or community that the file does not name
11 reactions and 9 genes.

1. Glutathione peroxidase
   Oxidized glutathione + 2 H2O ⇌ 2 Reduced glutathione + Hydrogen peroxide  (extracellular space)
   Genes: AAK05462_1

2. IMP cyclohydrolase, EC 3.5.4.10
   5-Formamido-1-(5-phospho-D-ribosyl)imidazole-4-carboxamide → H2O + IMP  (cytosol)
   Genes: AAK05616_1

3. Acetohydroxy acid isomeroreductase, EC 1.1.1.86
   (S)-2-Acetolactate + H+ + NADPH → (R)-2,3-Dihydroxy-3-methylbutanoate + NADP+  (cytosol)
   Genes: AAK05324_1

4. Nicotinate phosphoribosyltransferase
   Nicotinate D-ribonucleotide + Diphosphate ⇌ H+ + Nicotinate + 5-Phospho-alpha-D-ribose 1-diphosphate  (cytosol)
   Genes: AAK05198_1

5. Pyruvate synthase
   CoA + Pyruvate + Ferredoxin (oxidized form 4:2) ⇌ Acetyl-CoA + CO2 + H+ + Ferredoxin (reduced form 4:2)  (cytosol)
   Genes: AAK04520_1

6. Hydroxymethylglutaryl CoA synthase (ir), EC 2.3.3.10
   Acetoacetyl-CoA + Acetyl-CoA + H2O → CoA + H+ + Hydroxymethylglutaryl CoA C27H39N7O20P3S  (cytosol)
   Genes: AAK05670_1

7. Hydroxymethylglutaryl CoA reductase (ir), EC 1.1.1.34
   2 H+ + 2 NADPH + Hydroxymethylglutaryl CoA C27H39N7O20P3S → CoA + 2 NADP+ + R Mevalonate  (cytosol)
   Genes: AAK05668_1

8. SCYSSL
   2 Reduced glutathione + S-Sulfo-L-cysteine ⇌ L-Cysteine + Oxidized glutathione + H+ + Sulfite  (cytosol)

9. O succinylhomoserine lyase  L cysteine
   L-Cysteine + O-Succinyl-L-homoserine → H+ + Succinate + L Cystathionine  (cytosol)
   Genes: AAK06015_1

10. Cystathionine g lyase
   H2O + L Cystathionine → 2-Oxobutanoate + L-Cysteine + Ammonium  (cytosol)
   Genes: AAK04879_1

11. Biomass reaction
   0.0002165 10-Formyltetrahydrofolate + 0.498716 L-Alanine + 0.0002165 S-Adenosyl-L-methionine + 0.28717 L-Arginine + 0.234029 L-Asparagine + 0.234029 L-Aspartate + 52.5472 ATP + 0.00505328 Calcium + 0.00505328 Chloride + 0.00055921 CoA + 9.70851e-05 Co2+ + 0.129616 CTP + 0.000688333 Cu2+ + 0.0889105 L-Cysteine + 0.0254033 DATP + 0.0262295 DCTP + 0.0262295 DGTP + 0.0254033 DTTP + 0.0002165 FAD + 0.00651927 Fe2+ + 0.00758041 Fe3+ + 0.255489 L-Glutamine + 0.255489 L-Glutamate + 0.59478 Glycine + 0.000970851 Glycerol teichoic acid n45 unlinked unsubstituted + 0.000970851 Glycerol teichoic acid n45 unlinked D ala substituted + 0.000970851 Glycerol teichoic acid n45 unlinked glucose substituted + 0.208826 GTP + 47.1848 H2O + 0.0919765 L-Histidine + 0.28206 L-Isoleucine + 0.189503 Potassium + 0.437399 L-Leucine + 4.85426e-05 Lipoteichoic acid n24 linked glucose substituted + 4.85426e-05 Lipoteichoic acid n24 linked N acetyl D glucosamine + 4.85426e-05 Lipoteichoic acid n24 linked D alanine substituted + 4.85426e-05 Lipoteichoic acid n24 linked unsubstituted + 0.333158 L-Lysine + 0.149206 L-Methionine + 0.00842213 Magnesium + 0.0002165 5,10-Methylenetetrahydrofolate + 0.000670858 Mn2+ + 9.70851e-05 Menaquinol 8 + 0.00177763 NAD+ + 0.00043397 NADP+ + 0.00970851 Peptidoglycan subunit of Bacillus subtilis + 0.179865 L-Phenylalanine + 0.214611 L-Proline + 0.0002165 Pyridoxal 5'-phosphate + 0.0002165 Riboflavin + 0.209502 L-Serine + 0.00421155 Sulfate + 0.0002165 5,6,7,8-Tetrahydrofolate + 0.0002165 Thiamine diphosphate + 0.246292 L-Threonine + 0.0551861 L-Tryptophan + 0.133876 L-Tyrosine + 0.139904 UTP + 0.410827 L-Valine + 0.00033106 Zinc → 52.3774 ADP + 52.3774 H+ + 52.3732 Phosphate + 0.751345 Diphosphate  (cytosol)